Biotin metabolism - Aggregatibacter actinomycetemcomitans ANH9381
KEGG pathway aao00780
Organism: Aggregatibacter actinomycetemcomitans ANH9381 (Prokaryotes > Bacteria > other Gammaproteobacteria > Aggregatibacter)
Projected from a reference pathway through KEGG orthologs, so not all of it need apply to this organism.
Only part of this genome's gene assignments is listed here.
Class: Metabolism > Metabolism of cofactors and vitamins

Pimeloyl-ACP biosynthesis, BioC-BioH pathway, malonyl-ACP => pimeloyl-ACP (module M00572, complete in this genome)
1. Malonyl-[acyl-carrier protein] => Malonyl-[acp] methyl ester. S-Adenosyl-L-methionine + Malonyl-[acyl-carrier protein] <=> S-Adenosyl-L-homocysteine + Malonyl-[acp] methyl ester (R09543, EC 2.1.1.197). Catalysed by malonyl-CoA O-methyltransferase: ANH9381_0340.
2. Malonyl-[acp] methyl ester => 3-Ketoglutaryl-[acp] methyl ester. Malonyl-[acp] methyl ester + Malonyl-[acyl-carrier protein] <=> 3-Ketoglutaryl-[acp] methyl ester + CO2 + Acyl-carrier protein (R10115, EC 2.3.1.179, 2.3.1.41). Catalysed by 3-oxoacyl-[acyl-carrier-protein] synthase I: ANH9381_0856, ANH9381_1167; 3-oxoacyl-[acyl-carrier-protein] synthase II: ANH9381_0859.
3. 3-Ketoglutaryl-[acp] methyl ester => 3-Hydroxyglutaryl-[acp] methyl ester. 3-Ketoglutaryl-[acp] methyl ester + NADPH + H+ <=> 3-Hydroxyglutaryl-[acp] methyl ester + NADP+ (R10116, EC 1.1.1.100). Catalysed by 3-oxoacyl-[acyl-carrier protein] reductase: ANH9381_0332, ANH9381_0858.
4. 3-Hydroxyglutaryl-[acp] methyl ester => Enoylglutaryl-[acp] methyl ester. 3-Hydroxyglutaryl-[acp] methyl ester <=> Enoylglutaryl-[acp] methyl ester + H2O (R10117, EC 4.2.1.59). Catalysed by 3-hydroxyacyl-[acyl-carrier-protein] dehydratase: ANH9381_0578.
5. Enoylglutaryl-[acp] methyl ester => Glutaryl-[acp] methyl ester. Enoylglutaryl-[acp] methyl ester + NADPH + H+ <=> Glutaryl-[acp] methyl ester + NADP+ (R10118, EC 1.3.1.10). Catalysed by enoyl-[acyl-carrier protein] reductase I: ANH9381_1396.
6. Glutaryl-[acp] methyl ester => 3-Ketopimeloyl-[acp] methyl ester. Glutaryl-[acp] methyl ester + Malonyl-[acyl-carrier protein] <=> 3-Ketopimeloyl-[acp] methyl ester + CO2 + Acyl-carrier protein (R10119, EC 2.3.1.179, 2.3.1.41). Catalysed by 3-oxoacyl-[acyl-carrier-protein] synthase I: ANH9381_0856, ANH9381_1167; 3-oxoacyl-[acyl-carrier-protein] synthase II: ANH9381_0859.
7. 3-Ketopimeloyl-[acp] methyl ester => 3-Hydroxypimeloyl-[acp] methyl ester. 3-Ketopimeloyl-[acp] methyl ester + NADPH + H+ <=> 3-Hydroxypimeloyl-[acp] methyl ester + NADP+ (R10120, EC 1.1.1.100). Catalysed by 3-oxoacyl-[acyl-carrier protein] reductase: ANH9381_0332, ANH9381_0858.
8. 3-Hydroxypimeloyl-[acp] methyl ester => Enoylpimeloyl-[acp] methyl ester. 3-Hydroxypimeloyl-[acp] methyl ester <=> Enoylpimeloyl-[acp] methyl ester + H2O (R10121, EC 4.2.1.59). Catalysed by 3-hydroxyacyl-[acyl-carrier-protein] dehydratase: ANH9381_0578.
9. Enoylpimeloyl-[acp] methyl ester => Pimeloyl-[acyl-carrier protein] methyl ester. Enoylpimeloyl-[acp] methyl ester + NADPH + H+ <=> Pimeloyl-[acyl-carrier protein] methyl ester + NADP+ (R10122, EC 1.3.1.10). Catalysed by enoyl-[acyl-carrier protein] reductase I: ANH9381_1396.
10. Pimeloyl-[acyl-carrier protein] methyl ester => Pimeloyl-[acyl-carrier protein]. Pimeloyl-[acyl-carrier protein] methyl ester + H2O <=> Pimeloyl-[acyl-carrier protein] + Methanol (R09725, EC 3.1.1.85). Catalysed by pimeloyl-[acyl-carrier protein] methyl ester esterase: ANH9381_0341.

Biotin biosynthesis, pimeloyl-ACP/CoA => biotin (module M00123, complete in this genome)
1. Pimeloyl-[acyl-carrier protein] => 8-Amino-7-oxononanoate. Pimeloyl-[acyl-carrier protein] + L-Alanine <=> 8-Amino-7-oxononanoate + Acyl-carrier protein + CO2 (R10124, EC 2.3.1.47). Catalysed by 8-amino-7-oxononanoate synthase: ANH9381_0342.
2. New starting compound: Pimeloyl-CoA => 8-Amino-7-oxononanoate. Pimeloyl-CoA + L-Alanine <=> 8-Amino-7-oxononanoate + CoA + CO2 (R03210, EC 2.3.1.47). Catalysed by 8-amino-7-oxononanoate synthase: ANH9381_0342.
3. 8-Amino-7-oxononanoate => 7,8-Diaminononanoate. S-Adenosyl-L-methionine + 8-Amino-7-oxononanoate <=> S-Adenosyl-4-methylthio-2-oxobutanoate + 7,8-Diaminononanoate (R03231, EC 2.6.1.62). Catalysed by adenosylmethionine---8-amino-7-oxononanoate aminotransferase: ANH9381_0343.
4. 7,8-Diaminononanoate => Dethiobiotin. ATP + 7,8-Diaminononanoate + CO2 <=> ADP + Orthophosphate + Dethiobiotin (R03182, EC 6.3.3.3). Catalysed by dethiobiotin synthetase: ANH9381_0339, ANH9381_1747.
5. Dethiobiotin => Biotin. Dethiobiotin + Sulfur donor + 2 S-Adenosyl-L-methionine + 2 e- + 2 H+ <=> Biotin + 2 L-Methionine + 2 5'-Deoxyadenosine (R01078, EC 2.8.1.6). Catalysed by biotin synthase: ANH9381_1480.

Further reactions
* 8-Amino-7-(carboxyamino)nonanoate => Dethiobiotin. 8-Amino-7-(carboxyamino)nonanoate + ATP <=> Dethiobiotin + ADP + Orthophosphate (R12934, EC 6.3.3.3). Catalysed by dethiobiotin synthetase: ANH9381_0339, ANH9381_1747.
* Biotin => Biotinyl-5'-AMP. ATP + Biotin <=> Diphosphate + Biotinyl-5'-AMP (R01074, EC 6.3.4.15). Catalysed by BirA family transcriptional regulator, biotin operon repressor / biotin---[acetyl-CoA-carboxylase] ligase: ANH9381_1269.
* Biotinyl-5'-AMP => Holo-[carboxylase]. Biotinyl-5'-AMP + Apo-[carboxylase] <=> AMP + Holo-[carboxylase] (R05145, EC 6.3.4.15). Catalysed by BirA family transcriptional regulator, biotin operon repressor / biotin---[acetyl-CoA-carboxylase] ligase: ANH9381_1269.

Modules complete in this genome
* Biotin biosynthesis, pimeloyl-ACP/CoA => biotin (M00123)
* Pimeloyl-ACP biosynthesis, BioC-BioH pathway, malonyl-ACP => pimeloyl-ACP (M00572)
